matlab (sysbiolux/ISB705MetabolicNetworkModeling): Nucleotide interconversion (part 1 of 2)
Organism: Homo sapiens
164 reactions and 112 genes.

- ATP + AMP <=> 2 ADP in the mitochondrion. Adenylate Kinase, Mitochondrial (EC 2.7.4.3), encoded by AK4 or AK4 or AK2 or AK2 or AK2 or AK4. PMID 11485571, 195572, 8843353, 9434148.
- ATP => Diphosphate + 3,5-Cyclic Adenosine Monophosphate in the cytosol. Adenylate Cyclase (EC 4.6.1.1), encoded by ADCY6 or ADCY10 or ADCY3 or ADCY6 or ADCY8 or ADCY2 or ADCY7 or ADCY1 or ADCY4 or ADCY9 or ADCY5. PMID 10481931, 11299302, 11423534, 11840511, 12503609, 12609998, 12623444, 1427768, 14996950, 15547246, 7860067, 7959689, 8076676.
- H2O + 3,5-Cyclic Adenosine Monophosphate => H+ + AMP in the cytosol. 3', 5'-Cyclic-Nucleotide Phosphodiesterase (EC 3.1.4.17), encoded by PDE3A or PDE4B or PDE8A or PDE1B or PDE7A or PDE4C or PDE7A or PDE1C or PDE4D or PDE1A or PDE3B or PDE8A or PDE10A or PDE8A or PDE3B or PDE4A or PDE2A or PDE1A or PDE8A or PDE8A or PDE7B or PDE11A or PDE8B. PMID 10725373, 10872825, 10906126, 10952971, 11050148, 11114167, 12038792, 12135876, 12154085, 12388353, 12681444, 12764607, 14604994, 15147193, 15272012, 15480303, 8884271, 9210593, 9419816.
- ATP + Adenosine => H+ + ADP + AMP in the mitochondrion. Adenosine Kinase, Mitochondrial (EC 2.7.1.20), no gene assigned.
- H2O + Adenosine-5'-Diphosphate-D-Mannose => 2 H+ + AMP + D-Mannose 1-Phosphate in the cytosol. ADPmannose Diphosphatase (EC 3.6.1.21), encoded by NUDT5. PMID 10567213, 10722730, 12717453. Based on Yang  et al, JBC, 2000, 275, 8844-8853 IT
- H2O + H+ + AMP => Ammonium + Inosine-5'-Monophosphate in the cytosol. Adenosine Monophosphate Deaminase (EC 3.5.4.6), encoded by AMPD2 or AMPD1 or AMPD2 or AMPD3 or AMPD2. PMID 1400401, 2345176.
- L-Aspartate + GTP + Inosine-5'-Monophosphate => 2 H+ + Orthophosphate + GDP + N6-(1,2-Dicarboxyethyl)-Adenosine Monophosphate in the cytosol. Adenylosuccinate Synthase (EC 6.3.4.4), encoded by ADSS2 or ADSS1 or ADSS1. PMID 1592113.
- N6-(1,2-Dicarboxyethyl)-Adenosine Monophosphate => AMP + Fumarate in the cytosol. Adenylosuccinate Lyase (EC 4.3.2.2), encoded by ADSL or ADSL. PMID 1302001, 2004782.
- AMP + GTP <=> ADP + GDP in the cytosol. Adentylate Kinase (GTP) (EC 2.7.4.3), encoded by AK5 or AK5. PMID 9434148.
- GTP + Cytidine 5'-Monophosphate <=> GDP + Cytidine-5'-DIphosphate in the cytosol. Cytidylate Kinase (CMP) (GTP), encoded by AK5 or AK5. PMID 10215863.
- Cytidine 5'-Monophosphate + Deoxyguanosine-5'-Triphosphate <=> Cytidine-5'-DIphosphate + Deoxyguanosine-5'-Diphosphate in the cytosol. Cytidylate Kinase (CMP, dGTP) (EC 2.7.4.14), encoded by CMPK1. PMID 10462544, 11912132.
- Cytidine-5'-Triphosphate + Deoxycytidylic Acid <=> Cytidine-5'-DIphosphate + Deoxycytidine-5'-Diphosphate in the cytosol. Cytidylate Kinase (dCMP) (EC 2.7.4.14), encoded by CMPK1. PMID 10462544, 11912132.
- Cytidine 5'-Monophosphate + Cytidine-5'-Triphosphate <=> 2 Cytidine-5'-DIphosphate in the cytosol. Cytidylate Kinase (CMP, CTP) (EC 2.7.4.14), encoded by CMPK1. PMID 10462544, 11912132.
- Cytidine 5'-Monophosphate + Uridine-5'-TrIphosphate <=> Uridine Diphosphate + Cytidine-5'-DIphosphate in the cytosol. Cytidylate Kinase (CMP, UTP) (EC 2.7.4.14), encoded by CMPK1. PMID 10462544, 11912132.
- Deoxyadenosine Triphosphate + Cytidine 5'-Monophosphate <=> Deoxyadenosine Diphosphate + Cytidine-5'-DIphosphate in the cytosol. Cytidylate Kinase (CMP, dATP) (EC 2.7.4.14), encoded by CMPK1. PMID 10462544, 11912132.
- Cytidine 5'-Monophosphate + Deoxycytidine-5'-Triphosphate <=> Cytidine-5'-DIphosphate + Deoxycytidine-5'-Diphosphate in the cytosol. Cytidylate Kinase (CMP, dCTP) (EC 2.7.4.14), encoded by CMPK1. PMID 10462544, 11912132.
- Cytidine-5'-Triphosphate + Uridine-5'-Monophosphate <=> Uridine Diphosphate + Cytidine-5'-DIphosphate in the cytosol. UMP Kinase (CTP) (EC 2.7.4.14), encoded by CMPK1. PMID 10462544, 11912132.
- ATP + Cytidine-5'-DIphosphate <=> ADP + Cytidine-5'-Triphosphate in the cytosol. Nucleoside-Diphosphate Kinase (ATP:CDP) (EC 2.7.4.6), encoded by NME3 or (NME2 and NME1) or NME6 or NME7 or NME7 or (NME2 and NME1).
- H2O + Deoxycytidine-5'-Triphosphate + Oxidized Thioredoxin <=> Cytidine-5'-Triphosphate + Reduced Thioredoxin in the cytosol. 2-Deoxyadenosine 5-Diphosphate:Oxidized-Thioredoxin 2-Oxidoreductase (EC 1.17.4.1), encoded by RRM2B and RRM1 and RRM2. PMID 6121703, 8074691.
- H2O + Deoxyguanosine-5'-Triphosphate + Oxidized Thioredoxin <=> GTP + Reduced Thioredoxin in the cytosol. 2-Deoxyadenosine 5-Diphosphate:Oxidized-Thioredoxin 2-Oxidoreductase (EC 1.17.4.1), encoded by RRM2B and RRM1 and RRM2. PMID 6121703, 8074691.
- GTP + Deoxycytidylic Acid <=> GDP + Deoxycytidine-5'-Diphosphate in the cytosol. Cytidylate Kinase (dCMP) (GTP), encoded by AK5 or AK5. PMID 10215863.
- Deoxyguanosine-5'-Triphosphate + Deoxycytidylic Acid <=> Deoxyguanosine-5'-Diphosphate + Deoxycytidine-5'-Diphosphate in the cytosol. Cytidylate Kinase (dCMP, dGTP) (EC 2.7.4.14), encoded by CMPK1. PMID 10462544, 11912132.
- Deoxycytidylic Acid + Deoxycytidine-5'-Triphosphate <=> 2 Deoxycytidine-5'-Diphosphate in the cytosol. Cytidylate Kinase (dCMP, dCTP) (EC 2.7.4.14), encoded by CMPK1. PMID 10462544, 11912132.
- Deoxyadenosine Triphosphate + Deoxycytidylic Acid <=> Deoxyadenosine Diphosphate + Deoxycytidine-5'-Diphosphate in the cytosol. Cytidylate Kinase (dCMP, dATP) (EC 2.7.4.14), encoded by CMPK1. PMID 10462544, 11912132.
- Deoxyadenosine Monophosphate + Deoxyadenosine Triphosphate <=> 2 Deoxyadenosine Diphosphate in the cytosol. Adenylate Kinase (D Form) (EC 2.7.4.3), encoded by AK5 or AK5. PMID 10215863. Inorganic triphosphate can also act as donor  This form was added for Staph based on KEGG evidence (SAB)
- Deoxyadenosine Triphosphate + Uridine-5'-Monophosphate <=> Uridine Diphosphate + Deoxyadenosine Diphosphate in the cytosol. UMP Kinase (dATP) (EC 2.7.4.14), encoded by CMPK1. PMID 10462544, 11912132.
- ATP + Deoxyadenosine Diphosphate <=> ADP + Deoxyadenosine Triphosphate in the cytosol. Nucleoside-Diphosphate Kinase (ATP:dADP) (EC 2.7.4.6), encoded by (NME3) or (NME2 and NME1) or (NME6) or (NME7) or (NME7) or (NME2 and NME1).
- H2O + Deoxyadenosine Triphosphate + Oxidized Thioredoxin => ATP + Reduced Thioredoxin in the cytosol. 2-Deoxyadenosine 5-Diphosphate:Oxidized-Thioredoxin 2-Oxidoreductase (EC 1.17.4.1), encoded by RRM2B and RRM1 and RRM2. PMID 6121703, 8074691.
- H2O + Deoxyuridine-5'-Triphosphate + Oxidized Thioredoxin <=> Uridine-5'-TrIphosphate + Reduced Thioredoxin in the cytosol. 2-Deoxyadenosine 5-Diphosphate:Oxidized-Thioredoxin 2-Oxidoreductase (EC 1.17.4.1), encoded by RRM2B and RRM1 and RRM2. PMID 6121703, 8074691.
- ADP + Reduced Thioredoxin => H2O + Deoxyadenosine Diphosphate + Oxidized Thioredoxin in the cytosol. Ribonucleoside-Diphosphate Reductase (ADP) (EC 1.17.4.1), encoded by (RRM1 and RRM2) or RRM2B. PMID 14729598.
- ATP + Deoxyadenosine Monophosphate <=> ADP + Deoxyadenosine Diphosphate in the cytosol. ATP:AMP Phosphotransferase Ec:2.7.4.11, encoded by AK2 or AK1 or AK7 or AK5 or AK4 or 100507855.1. PMID 11768308.
- H+ + NADPH + Oxidized Thioredoxin => NADP+ + Reduced Thioredoxin in the cytosol. Thioredoxin Reductase (NADPH) (EC 1.8.1.9), encoded by TXNRD1 or TXNRD1 or TXNRD1 or TXNRD1. PMID 8577704, 8999974.
- GDP + Reduced Thioredoxin => H2O + Deoxyguanosine-5'-Diphosphate + Oxidized Thioredoxin in the cytosol. Ribonucleoside-Diphosphate Reductase (GDP) (EC 1.17.4.1), encoded by (RRM1 and RRM2) or RRM2B. PMID 14729598.
- Deoxyguanosine-5'-Triphosphate + Uridine-5'-Monophosphate <=> Uridine Diphosphate + Deoxyguanosine-5'-Diphosphate in the cytosol. UMP Kinase (dGTP) (EC 2.7.4.14), encoded by CMPK1. PMID 10462544, 11912132.
- ATP + Dgmp <=> ADP + Deoxyguanosine-5'-Diphosphate in the cytosol. Deoxyguanylate Kinase (dGMP:ATP) (EC 2.7.4.12, 2.7.4.13, 2.7.4.8), encoded by GUK1.
- ATP + Deoxyguanosine-5'-Diphosphate <=> ADP + Deoxyguanosine-5'-Triphosphate in the cytosol. Nucleoside-Diphosphate Kinase (ATP:dGDP) (EC 2.7.4.6), encoded by NME3 or (NME2 and NME1) or NME6 or NME7 or NME7 or (NME2 and NME1).
- Deoxycytidylic Acid + Uridine-5'-TrIphosphate <=> Uridine Diphosphate + Deoxycytidine-5'-Diphosphate in the cytosol. Cytidylate Kinase (dCMP, UTP) (EC 2.7.4.14), encoded by CMPK1. PMID 10462544, 11912132.
- H2O + Deoxycytidine-5'-Diphosphate => H+ + Orthophosphate + Deoxycytidylic Acid in the cytosol. Nucleoside-Diphosphatase (dCDP) (EC 3.6.1.6), encoded by DCTPP1.
- ATP + Deoxycytidylic Acid <=> ADP + Deoxycytidine-5'-Diphosphate in the cytosol. Cytidylate Kinase (dCMP) (EC 2.7.4.14), encoded by CMPK1.
- Deoxycytidine-5'-Triphosphate + Uridine-5'-Monophosphate <=> Uridine Diphosphate + Deoxycytidine-5'-Diphosphate in the cytosol. UMP Kinase (dCTP) (EC 2.7.4.14), encoded by CMPK1. PMID 10462544, 11912132.
- ATP + Deoxycytidine-5'-Diphosphate <=> ADP + Deoxycytidine-5'-Triphosphate in the cytosol. Nucleoside-Diphosphate Kinase (ATP:dCDP) (EC 2.7.4.6), encoded by (NME3) or (NME2 and NME1) or (NME6) or (NME7) or (NME7) or (NME2 and NME1).
- Uridine-5'-TrIphosphate + Uridine-5'-Monophosphate <=> 2 Uridine Diphosphate in the cytosol. UMP Kinase (UTP) (EC 2.7.4.14), encoded by CMPK1. PMID 10462544, 11912132.
- GTP + Uridine-5'-Monophosphate <=> Uridine Diphosphate + GDP in the cytosol. UMP Kinase (GTP) (EC 2.7.4.14), encoded by CMPK1. PMID 10462544, 11912132.
- ATP + Guanosine-5'-Monophosphate <=> ADP + GDP in the cytosol. Guanylate Kinase (GMP:ATP) (EC 2.7.4.8), encoded by GUK1.
- ATP + GDP <=> ADP + GTP in the cytosol. Nucleoside-Diphosphate Kinase (ATP:GDP) (EC 2.7.4.6), encoded by NME3 or (NME2 and NME1) or NME6 or NME7 or NME7 or (NME2 and NME1).
- GTP => 3,5-Cyclic Guanosine Monophosphate + Diphosphate in the cytosol. Guanylate Cyclase (EC 4.6.1.2), encoded by (GUCY1A2 and GUCY1B1) or NPR2 or (GUCY1A1 and GUCY1B2) or GUCY2F or NPR2 or GUCY2C or NPR1 or (GUCY1A2 and GUCY1B2) or GUCY2D or (GUCY1A1 and GUCY1B1). PMID 10449911, 10777682, 11565546, 11851379, 1352257, 14748740, 15371450, 7601467, 7761400, 7777544, 7954658, 8838319, 9097965, 9742212.
- H2O + 3,5-Cyclic Guanosine Monophosphate => H+ + Guanosine-5'-Monophosphate in the cytosol. 3', 5'-Cyclic-Nucleotide Phosphodiesterase (EC 3.1.4.17), encoded by (PDE3A) or (PDE6C) or (PDE9A) or (PDE11A) or (PDE9A) or (PDE1A) or (PDE9A) or (PDE9A) or (PDE5A) or (PDE10A) or (PDE9A) or (PDE6A and PDE6B and PDE6H) or (PDE3B) or (PDE9A) or (PDE9A) or (PDE1C) or (PDE1A) or (PDE2A) or (PDE9A) or (PDE1B) or (PDE9A) or (PDE9A) or (PDE9A) or (PDE5A) or (PDE9A) or (PDE9A) or (PDE9A) or (PDE9A) or (PDE3B) or (PDE5A) or (PDE9A) or (PDE6A and PDE6C and PDE6B and PDE6D and PDE6G) or (PDE9A). PMID 10952971, 12038792, 12135876, 12154085, 12565835, 14527714, 14604994, 15147193, 15272012, 15480303, 8786098, 8884271, 9210593, 9419816, 9624146, 9716380.
- H2O + Guanosine-5'-Monophosphate => Orthophosphate + Guanosine in the cytosol. 5'-Nucleotidase (GMP) (EC 3.1.3.5), encoded by NT5C2 or NT5C1A or NT5C3A or NT5E or NT5C1B. PMID 8450671. Wide specificity for 5'-nucleotides Also see EC 3.1.3.31
- H2O + H+ + Guanosine <=> Ammonium + Xanthosine in the cytosol. Guanosine Aminohydrolase (EC 3.5.4.15), no gene assigned. PMID 10348987, 14725335.
- Orthophosphate + Xanthosine <=> Xanthine + Alpha-D-Ribose 1-Phosphate in the cytosol. Purine-Nucleoside Phosphorylase (Xanthosine) (EC 2.4.2.-, 2.4.2.1), encoded by PNP. PMID 6087295, 9305963. Specificity not completely determined. Can also catalyse ribosyltransferase reactions of the type catalysed by EC 2.4.2.5, nucleoside ribosyltransferasextsn
- Orthophosphate + Adenosine <=> Adenine + Alpha-D-Ribose 1-Phosphate in the cytosol. Purine-Nucleoside Phosphorylase (Adenosine) (EC 2.4.2.1), encoded by PNP. PMID 6087295, 9305963. Specificity not completely determined. Can also catalyse ribosyltransferase reactions of the type catalysed by EC 2.4.2.5, nucleoside ribosyltransferase
- H2O + NAD+ + Hypoxanthine <=> H+ + NADH + Xanthine in the cytosol. Xanthine:NAD+ Oxidoreductase (EC 1.17.1.4), encoded by XDH. PMID 2713424, 8248161.
- ATP + Uridine Diphosphate <=> ADP + Uridine-5'-TrIphosphate in the cytosol. Nucleoside-Diphosphate Kinase (ATP:UDP) (EC 2.7.4.6), encoded by NME3 or (NME2 and NME1) or NME6 or NME7 or NME7 or (NME2 and NME1).
- Ammonium + ATP + Uridine-5'-TrIphosphate => 2 H+ + ADP + Orthophosphate + Cytidine-5'-Triphosphate in the cytosol. CTP Synthase (NH3) (EC 6.3.4.2), encoded by CTPS1 or CTPS2.
- Uridine Diphosphate + Reduced Thioredoxin => H2O + Deoxyuridine-5'-Diphosphate + Oxidized Thioredoxin in the cytosol. Ribonucleoside-Diphosphate Reductase (UDP) (EC 1.17.4.1), encoded by (RRM1 and RRM2) or RRM2B. PMID 14729598.
- H2O + Deoxyuridine-5'-Diphosphate => H+ + Orthophosphate + Deoxyuridine-5'-Monophosphate in the cytosol. Nucleoside-Diphosphatase (dUDP) (EC 3.6.1.6), encoded by DTYMK.
- ATP + Deoxyuridine-5'-Monophosphate <=> ADP + Deoxyuridine-5'-Diphosphate in the cytosol. ATP:dUMP Phosphotransferase (EC 3.2.1.18), no gene assigned. PMID 22041191. taken from adipocyte model
- Cytidine + Deoxyuridine-5'-Triphosphate <=> H+ + Cytidine 5'-Monophosphate + Deoxyuridine-5'-Diphosphate in the cytosol. DUTP:Cytidine 5-Phosphotransferase (EC 2.7.1.48), encoded by UCK1 or UCK2. PMID 11306702, 9923963.
- ATP + Cytidine 5'-Monophosphate <=> ADP + Cytidine-5'-DIphosphate in the cytosol. Cytidylate Kinase (CMP) (EC 2.7.4.14, 2.7.4.25), encoded by CMPK1.
- Cytidine-5'-DIphosphate + Reduced Thioredoxin => H2O + Deoxycytidine-5'-Diphosphate + Oxidized Thioredoxin in the cytosol. Ribonucleoside-Diphosphate Reductase (CDP) (EC 1.17.4.1), encoded by (RRM1 and RRM2) or RRM2B. PMID 14729598.
- Uridine + Deoxyuridine-5'-Triphosphate <=> H+ + Deoxyuridine-5'-Diphosphate + Uridine-5'-Monophosphate in the cytosol. DUTP:Uridine 5-Phosphotransferase (EC 2.7.1.48), encoded by UCK1 or UCK2 or UCKL1. PMID 11306702, 11494055, 64250, 9923963.
- ATP + Deoxyuridine-5'-Diphosphate <=> ADP + Deoxyuridine-5'-Triphosphate in the cytosol. Nucleoside-Diphosphate Kinase (ATP:dUDP) (EC 2.7.4.6), encoded by (NME3) or (NME2 and NME1) or (NME6) or (NME7) or (NME7) or (NME2 and NME1).
- ATP + Uridine-5'-Monophosphate <=> ADP + Uridine Diphosphate in the cytosol. UMP Kinase (EC 2.7.4.14, 2.7.4.22, 2.7.4.4), encoded by CMPK1.
- 5,10-Methylenetetrahydrofolate + Deoxyuridine-5'-Monophosphate => 7,8-Dihydrofolate + Deoxythymidine-5'-Phosphate in the cytosol. Thymidylate Synthase (EC 2.1.1.45), encoded by TYMS. PMID 14967037, 2243092.
- ATP + Deoxythymidine-5'-Phosphate => ADP + Deoxythymidine-5'-Diphosphate in the cytosol. DTMP Kinase (EC 2.7.4.12, 2.7.4.13, 2.7.4.9), encoded by DTYMK.
- ATP + Deoxythymidine-5'-Diphosphate <=> ADP + Deoxythymidine-5'-Triphosphate in the cytosol. Nucleoside-Diphosphate Kinase (ATP:dTDP) (EC 2.7.4.6), encoded by (NME3) or (NME2 and NME1) or (NME6) or (NME7) or (NME7) or (NME2 and NME1).
- H2O + NAD+ + Inosine-5'-Monophosphate => H+ + NADH + Xanthylic Acid in the cytosol. IMP Dehydrogenase (EC 1.1.1.205), encoded by IMPDH1 or IMPDH2 or IMPDH1. PMID 16464785.
- H2O + ATP + L-Glutamine + Xanthylic Acid => 2 H+ + L-Glutamate + AMP + Diphosphate + Guanosine-5'-Monophosphate in the cytosol. GMP Synthase (EC 6.3.5.2), encoded by GMPS.
- H2O + Xanthylic Acid => Orthophosphate + Xanthosine in the cytosol. 5'-Nucleotidase (XMP) (EC 3.1.3.5), encoded by NT5C2 or NT5C or NT5C1B or NT5C1B or NT5C1A or NT5C3A or NT5E. PMID 15699053. Wide specificity for 5'-nucleotides Also see EC 3.1.3.31. Rat
- 2 H2O + ATP => 2 H+ + 2 Orthophosphate + AMP in the extracellular space. ATP Diphosphohydrolase (EC 3.6.1.5), encoded by ENTPD2 or ENTPD2 or ENTPD1 or ENTPD3 or ENTPD6 or ENTPD5. PMID 8955160, 9676430.
- H2O + ADP => H+ + Orthophosphate + AMP in the extracellular space. ATP Diphosphohydrolase (EC 3.6.1.5), encoded by ENTPD2 or ENTPD2 or ENTPD1 or ENTPD3 or ENTPD6 or ENTPD5 or ENTPD8. PMID 8955160, 9676430.
- ATP + Cytidine => H+ + ADP + Cytidine 5'-Monophosphate in the cytosol. ATPcytidine 5-Phosphotransferase (EC 2.7.1.213, 2.7.1.48), encoded by UCK2 or UCK1.
- ATP + Cytidine => H+ + ADP + Cytidine 5'-Monophosphate in the mitochondrion. Cytidine Kinase (ATP), Mitochondrial (EC 2.7.1.213, 2.7.1.48), no gene assigned.
- ATP + Cytidine 5'-Monophosphate <=> ADP + Cytidine-5'-DIphosphate in the mitochondrion. Cytidylate Kinase (CMP), Mitochondrial (EC 2.7.4.14), encoded by CMPK2. PMID 17999954. No evidence in the mitochondrion
- ATP + Cytidine-5'-DIphosphate <=> ADP + Cytidine-5'-Triphosphate in the mitochondrion. Nucleoside-Diphosphate Kinase (ATP:CDP), Mitochondrial (EC 2.7.4.6), encoded by NME4 or NME6. PMID 9099850. Many nucleoside diphosphates (eight described) can act as acceptors. While many ribo- and deoxyribonucleoside triphosphates can act as donors, only ATP is chosen as a donor to minimize the number of total reactions.
- H2O + H+ + Cytidine => Ammonium + Uridine in the nucleus. Cytidine Deaminase, Nuclear (EC 3.5.4.5), encoded by AICDA. PMID 15087440.
- ATP + Cytidine 5'-Monophosphate <=> Cytidine-5'-DIphosphate + ADP in the nucleus. Cytidylate Kinase (CMP), Nuclear (EC 2.7.4.14), encoded by CMPK1. PMID 10462544, 11912132.
- Cytidine 5'-Monophosphate + Deoxyguanosine-5'-Triphosphate <=> Cytidine-5'-DIphosphate + Deoxyguanosine-5'-Diphosphate in the nucleus. Cytidylate Kinase (CMP, dGTP), Nuclear (EC 2.7.4.14), encoded by CMPK1. PMID 10462544, 11912132.
- Cytidine-5'-Triphosphate + Deoxycytidylic Acid <=> Cytidine-5'-DIphosphate + Deoxycytidine-5'-Diphosphate in the nucleus. Cytidylate Kinase (dCMP, CTP), Nuclear (EC 2.7.4.14), encoded by CMPK1. PMID 10462544, 11912132.
- Cytidine 5'-Monophosphate + GTP <=> Cytidine-5'-DIphosphate + GDP in the nucleus. Cytidylate Kinase (CMP), Nuclear (EC 2.7.4.14), encoded by CMPK1. PMID 10462544.
- Cytidine-5'-Triphosphate + Cytidine 5'-Monophosphate <=> 2 Cytidine-5'-DIphosphate in the nucleus. Cytidylate Kinase (CMP, CTP), Nuclear (EC 2.7.4.14), encoded by CMPK1. PMID 10462544, 11912132.
- Cytidine 5'-Monophosphate + Uridine-5'-TrIphosphate <=> Cytidine-5'-DIphosphate + Uridine Diphosphate in the nucleus. Cytidylate Kinase (CMP, UTP), Nuclear (EC 2.7.4.14), encoded by CMPK1. PMID 10462544, 11912132.
- Cytidine 5'-Monophosphate + Deoxyadenosine Triphosphate <=> Cytidine-5'-DIphosphate + Deoxyadenosine Diphosphate in the nucleus. Cytidylate Kinase (CMP, dATP), Nuclear (EC 2.7.4.14), encoded by CMPK1. PMID 10462544, 11912132.
- Cytidine 5'-Monophosphate + Deoxycytidine-5'-Triphosphate <=> Cytidine-5'-DIphosphate + Deoxycytidine-5'-Diphosphate in the nucleus. Cytidylate Kinase (CMP, dCTP), Nuclear (EC 2.7.4.14), encoded by CMPK1. PMID 10462544, 11912132.
- ATP + Cytidine-5'-DIphosphate <=> Cytidine-5'-Triphosphate + ADP in the nucleus. Nucleoside-Diphosphate Kinase (ATP:CDP), Nuclear (EC 2.7.4.6), encoded by (NME2 and NME1) or (NME1 and NME2). PMID 7050910. Many nucleoside diphosphates (eight described) can act as acceptors. While many ribo- and deoxyribonucleoside triphosphates can act as donors, only ATP is chosen as a donor to minimize the number of total reactions.. Presence in the nucleus
- Cytidine-5'-Triphosphate + Uridine-5'-Monophosphate <=> Cytidine-5'-DIphosphate + Uridine Diphosphate in the nucleus. UMP Kinase (CTP), Nuclear (EC 2.7.4.14), encoded by CMPK1. PMID 10462544, 11912132.